target_model_Cluster32_terpene_nrps (kaist-sbml/gem): Biosynthesis of unsaturated fatty acids
Organism: an organism or community that the file does not name
5 reactions and 3 genes.

reaction | equation | compartment | EC | gene rule | PMID
R07953: rxn07743 | (6Z,9Z,12Z,15Z,18Z)-3-Oxotetracosapenta-6,9,12,15,18-enoyl-CoA + CoA ⇌ (4Z,7Z,10Z,13Z,16Z)-Docosapentaenoyl-CoA + Acetyl-CoA | cytoplasm | - | SVEN_RS09860 | -
R07937: rxn07727 | (6Z,9Z,12Z,15Z,18Z,21Z)-3-Oxotetracosahexa-6,9,12,15,18,21-enoyl-CoA + CoA ⇌ Acetyl-CoA + (4Z,7Z,10Z,13Z,16Z,19Z)-Docosahexaenoyl-CoA | cytoplasm | - | SVEN_RS09860 | -
R02222: steroyl-CoA,hydrogen-donor:oxygen oxidoreductase | Stearoyl-CoA (n-C18:0CoA) + 2 H+ + O2 + 2 Ferrocytochrome ⇌ 2 H2O + Octadecenoyl-CoA (n-C18:1CoA) + 2 Ferricytochrome | cytoplasm | - | SVEN_RS14610 | -
R03814: Linoleoyl-CoA, hydrogen-donor:oxygen oxidoreductase | gamma-linolenoyl-CoA(4-) + 2 H2O + A ⇌ Reduced + O2 + linoleoyl-CoA(4-) | cytoplasm | - | SVEN_RS35940 | -
R07933: rxn07723 | O2 + Reduced + α-linolenoyl-CoA ⇌ A + 2 H2O + (6Z,9Z,12Z,15Z)-octadecatetraenoyl-CoA | cytoplasm | - | SVEN_RS35940 | -

Genes: SVEN_RS35940, SVEN_RS09860, SVEN_RS14610